# Cardiolipin Biosynthesis CL(20:3(11Z,14Z,17Z)/20:2(11Z,14Z)/20:4(5Z,8Z,11Z,14Z)/18:2(9Z,12Z)) (SMP0329889)

Organism: Mus musculus
Category: Metabolite Pathway / Metabolic

## Description
Cardiolipin (CL) is an important component of the inner mitochondrial membrane where it constitutes about 20% of the total lipid composition. It is essential for the optimal function of numerous enzymes that are involved in mitochondrial energy metabolism (Wikipedia). Cardiolipin biosynthesis occurs mainly in the mitochondria, but there also exists an alternative synthesis route for CDP-diacylglycerol that takes place in the endoplasmic reticulum. This second route may supplement this pathway. All membrane-localized enzymes are coloured dark green in the image. First, dihydroxyacetone phosphate (or glycerone phosphate) from glycolysis is used by the cytosolic enzyme glycerol-3-phosphate dehydrogenase [NAD(+)] to synthesize sn-glycerol 3-phosphate. Second, the mitochondrial outer membrane enzyme glycerol-3-phosphate acyltransferase esterifies an acyl-group to the sn-1 position of sn-glycerol 3-phosphate to form 1-acyl-sn-glycerol 3-phosphate (lysophosphatidic acid or LPA). Third, the enzyme 1-acyl-sn-glycerol-3-phosphate acyltransferase converts LPA into phosphatidic acid (PA or 1,2-diacyl-sn-glycerol 3-phosphate) by esterifying an acyl-group to the sn-2 position of the glycerol backbone. PA is then transferred to the inner mitochondrial membrane to continue cardiolipin synthesis. Fourth, magnesium-dependent phosphatidate cytidylyltransferase catalyzes the conversion of PA into CDP-diacylglycerol. Fifth, CDP-diacylglycerol--glycerol-3-phosphate 3-phosphatidyltransferase synthesizes phosphatidylglycerophosphate (PGP). Sixth, phosphatidylglycerophosphatase and protein-tyrosine phosphatase dephosphorylates PGP to form phosphatidylglycerol (PG). Last, cardiolipin synthase catalyzes the synthesis of cardiolipin by transferring a phosphatidyl group from a second CDP-diacylglycerol to PG. It requires a divalent metal cation cofactor.

## References
PMID 3027100, PMID 3755721, PMID 3015943, PMID 1721057, PMID 16682971, PMID 16141072